One subsystem of AGORA2 Streptococcus pneumoniae BS457, a genome-scale metabolic model of Streptococcus pneumoniae BS457, version 2.01: 19 reactions and 7 genes.

reaction | equation | compartment | EC | gene rule | PMID
Amylomaltase (maltotriose) | Maltose + maltotriose → D-glucose + Maltotetraose | cytosol | 2.4.1.25 | CGSSPBS457_RS18560 | -
beta-glucosidase (methyl-alpha-D-glucoside) | Water + alpha-Methyl-D-glucoside ⇌ D-glucose + methanol | cytosol | 3.2.1.21 | CGSSPBS457_RS17745 or CGSSPBS457_RS13850 | -
beta-glucosidase | Water + beta-Methylglucoside ⇌ D-glucose + methanol | cytosol | 3.2.1.21 | CGSSPBS457_RS13850 or CGSSPBS457_RS17745 | -
Amylomaltase (maltotetraose) | Maltose + Maltotetraose → D-glucose + maltopentaose | cytosol | 2.4.1.25 | CGSSPBS457_RS18560 | -
Amylomaltase (maltopentaose) | Maltose + maltopentaose → D-glucose + Maltohexaose | cytosol | 2.4.1.25 | CGSSPBS457_RS18560 | -
Amylomaltase (maltohexaose) | Maltose + Maltohexaose → D-glucose + maltoheptaose | cytosol | 2.4.1.25 | CGSSPBS457_RS18560 | -
Maltodextrin phosphorylase (maltoheptaose) | maltoheptaose + hydrogenphosphate ⇌ D-Glucose 1-phosphate + Maltohexaose | cytosol | 2.4.1.1 | CGSSPBS457_RS18565 | -
Maltodextrin phosphorylase (maltopentaose) | maltopentaose + hydrogenphosphate ⇌ D-Glucose 1-phosphate + Maltotetraose | cytosol | 2.4.1.1 | CGSSPBS457_RS18565 | -
Maltodextrin phosphorylase (maltohexaose) | Maltohexaose + hydrogenphosphate ⇌ D-Glucose 1-phosphate + maltopentaose | cytosol | 2.4.1.1 | CGSSPBS457_RS18565 | -
Alpha-Amylase, Extracellular (Glygn2 -> Glygn4) | glycogen, structure 2 (glycogenin-1,6-{7[1,4-Glc], 4[1,4-Glc]}) + 8 Water → 8 D-glucose + glycogen, structure 4 (glycogenin-1,6-{2[1,4-Glc], [1,4-Glc]}) | extracellular space | - | - | -
Oligo-1, 6-Glucosidase (Glygn4 -> Glygn5), Extracellular | glycogen, structure 4 (glycogenin-1,6-{2[1,4-Glc], [1,4-Glc]}) + Water → D-glucose + glycogen, structure 5 (glycogenin-2[1,4-Glc]) | extracellular space | - | - | -
Glucoamylase, Extracellular (Glygn5 -> Malt) | glycogen, structure 5 (glycogenin-2[1,4-Glc]) + Water → Tyr-194 of apo-glycogenin protein (primer for glycogen synthesis) + Maltose | extracellular space | - | - | -
1,4-beta-D-Glucan glucohydrolase | cellobiose + Water → 2 D-glucose | cytosol | 3.2.1.21 | CGSSPBS457_RS17745 or CGSSPBS457_RS13850 | -
beta-fructofuranosidase | Water + Sucrose 6-phosphate → D-Fructose + D-Glucose 6-phosphate | cytosol | 3.2.1.26 | - | -
glycogen synthase (ADPGlc) | ADP alpha-D-glucoside(2-) → ADP + Glycogen + proton | cytosol | 2.4.1.21 | CGSSPBS457_RS22245 | -
glycogen phosphorylase | Glycogen + hydrogenphosphate → D-Glucose 1-phosphate | cytosol | - | CGSSPBS457_RS18565 | -
Alpha-Glucosidase | Water + Maltose → 2 D-glucose | cytosol | 3.2.1.20 | CGSSPBS457_RS14010 | -
maltose-6-phosphate hydrolase | Water + Maltose 6-phosphate → D-Glucose 6-phosphate + D-glucose | cytosol | 3.2.1.122 | - | -
trehalose-6-phosphate hydrolase | Water + alpha,alpha-Trehalose 6-phosphate → D-Glucose 6-phosphate + D-glucose | cytosol | 3.2.1.93 | CGSSPBS457_RS13215 | -

Genes: CGSSPBS457_RS18560, CGSSPBS457_RS17745, CGSSPBS457_RS13850, CGSSPBS457_RS18565, CGSSPBS457_RS22245, CGSSPBS457_RS14010, CGSSPBS457_RS13215

Subsystem: Starch and sucrose metabolism